One subsystem of SF_539_Zielinski_2017_core (PhysiCelldFBA/dfba_sbml_models), a genome-scale metabolic model of Homo sapiens: 8 reactions and 6 genes.
The model file names no subsystems; reactions are grouped by the subsystem or pathway that their identifiers have in BiGG, VMH, KEGG or MetaCyc, so a group may be only a fragment of its pathway.

1. arginase (m), EC 3.5.3.1
   L-Arginine + H2O => Ornithine + Urea  (mitochondrion)
   Genes: ARG2

2. ornithine carbamoyltransferase, irreversible, EC 2.1.3.3
   Carbamoyl phosphate + Ornithine => L-Citrulline + H+ + Phosphate  (mitochondrion)
   Genes: OTC

3. ornithine transaminase reversible (m), EC 2.6.1.13
   2-Oxoglutarate + Ornithine <=> L-Glutamate + L-Glutamate 5-semialdehyde  (mitochondrion)
   Genes: OAT

4. glutamate 5-kinase (m), EC 2.7.2.11
   ATP + L-Glutamate => ADP + L-Glutamate 5-phosphate  (mitochondrion)
   Genes: ALDH18A1

5. glutamate-5-semialdehyde dehydrogenase (m), EC 1.2.1.41
   L-Glutamate 5-phosphate + H+ + NADPH => L-Glutamate 5-semialdehyde + NADP+ + Phosphate  (mitochondrion)
   Genes: ALDH18A1

6. Urea transport via diffusion
   Urea [cytosol] <=> Urea [mitochondrion]
   Genes: AQP9

7. glycine amidinotransferase (c), EC 2.1.4.1
   L-Arginine + Glycine <=> Guanidinoacetate + Ornithine  (cytosol)
   Genes: GATM

8. HCO3 equilibration reaction, EC 4.2.1.1
   CO2 + H2O <=> H+ + Bicarbonate  (mitochondrion)

Genes: ARG2, ALDH18A1, GATM, OTC, OAT, AQP9

Subsystem: Urea cycle/amino group metabolism